One subsystem of KBase model GCF_001182745.1, a genome-scale metabolic model of Nocardia farcinica: 9 reactions and 11 genes.
The model file names no subsystems; reactions are grouped by the subsystem or pathway that their identifiers have in BiGG, VMH, KEGG or MetaCyc, so a group may be only a fragment of its pathway.

reaction | equation | compartment | EC | gene rule | PMID
(S)-lactaldehyde:NAD+ oxidoreductase | H2O + NAD + L-Lactaldehyde <-> NADH + 2 H+ + L-Lactate | cytosol | 1.2.1.-, 1.2.1.21, 1.2.1.22 | AMO33_RS15355 or AMO33_RS03795 | -
(S)-Lactate:ferricytochrome-c 2-oxidoreductase | 2 Cytochrome c3+ + L-Lactate <-> Pyruvate + 2 H+ + 2 Cytochrome c2+ | cytosol | 1.1.2.3 | AMO33_RS03785 and AMO33_RS19515 | -
Pyruvate:oxygen 2-oxidoreductase (phosphorylating) | O2 + Phosphate + Pyruvate + H+ -> CO2 + H2O2 + Acetylphosphate | cytosol | 1.2.3.3 | AMO33_RS19875 | -
Acetyl phosphate phosphohydrolase | H2O + Acetylphosphate -> Phosphate + Acetate + H+ | cytosol | 3.6.1.7 | AMO33_RS27880 | -
acetyl-CoA:glyoxylate C-acetyltransferase (thioester-hydrolysing, carboxymethyl-forming) | H2O + Acetyl-CoA + Glyoxalate -> CoA + H+ + L-Malate | cytosol | 2.3.3.9, 4.1.3.2 | AMO33_RS07760 | -
(S)-Malate:(acceptor) oxidoreductase | FAD + H+ + L-Malate <-> Oxaloacetate + FADH2 | cytosol | 1.1.5.4 | AMO33_RS28305 | -
phosphate:oxaloacetate carboxy-lyase (adding phosphate;phosphoenolpyruvate-forming) | Phosphate + Oxaloacetate + H+ <-> H2O + CO2 + Phosphoenolpyruvate | cytosol | 4.1.1.31 | AMO33_RS10650 | -
(S)-malate:NAD+ oxidoreductase (decarboxylating) | NAD + L-Malate -> NADH + CO2 + Pyruvate | cytosol | 1.1.1.38, 1.1.1.39 | AMO33_RS25345 | -
(R)-S-Lactoylglutathione methylglyoxal-lyase (isomerizing) | (R)-S-Lactoylglutathione <-> GSH + 2-Oxopropanal | cytosol | 4.4.1.5 | AMO33_RS08015 | -

Genes: AMO33_RS28305, AMO33_RS19875, AMO33_RS10650, AMO33_RS03785, AMO33_RS19515, AMO33_RS15355, AMO33_RS03795, AMO33_RS25345, AMO33_RS27880, AMO33_RS07760, AMO33_RS08015

Subsystem: Pyruvate metabolism